Starch and sucrose metabolism in Capnocytophaga canimorsus
Subsystem of 28188.26 (emmamglass/PATHGENN), a genome-scale metabolic model of Capnocytophaga canimorsus. It holds 8 reactions and 9 genes.
The model file names no subsystems; reactions are grouped by the subsystem or pathway that their identifiers have in BiGG, VMH, KEGG or MetaCyc, so a group may be only a fragment of its pathway.
The model names genes by KEGG entries, such as arb:A9P82_00655. These are probably homologs, not this organism's own genes.

1. R06088, EC 3.2.1.20, 3.2.1.26, 3.2.1.48
   H2O + Sucrose <-> FRUCTOSE + ALPHA-D-GLUCOSE  (cytosol)
   Genes: arb:A9P82_00655

2. maltose glucohydrolase, EC 3.2.1.20
   Maltose + H2O <-> 2 ALPHA-D-GLUCOSE  (cytosol)
   Genes: arb:A9P82_00655

3. Maltose:phosphate 1-beta-D-glucosyltransferase, EC 2.4.1.8
   beta-D-Glucose 1-phosphate + ALPHA-D-GLUCOSE -> Phosphate + Maltose  (cytosol)
   Genes: ccm:Ccan_22960

4. UDP glucuronic epimerase, EC 5.1.3.6
   UDPglucuronate <-> UDPgalacturonate  (cytosol)
   Genes: capq:CGC52_03830 or deo:CAY53_10930

5. 1,4-alpha-D-Glucan:orthophosphate alpha-D-glucosyltransferase, EC 2.4.1.1
   Amylose + Glucose-1-phosphate <-> Starch + Phosphate  (cytosol)
   Genes: ccm:Ccan_04060

6. D-Glucoside glucohydrolase, EC 3.2.1.21
   D-Glucoside + H2O <-> D-Glucose + ROH  (cytosol)
   Genes: bfs:BF9343_2818 or ccyn:CGC48_06530

7. Cellobiose Glucohydrolase, EC 3.2.1.21
   CELB + H2O <-> 2 beta-D-Glucose  (cytosol)
   Genes: bfs:BF9343_2818 or ccyn:CGC48_06530

8. beta-D-Glucose 1-phosphate 1,6-phosphomutase, EC 5.4.2.6
   beta-D-Glucose 1-phosphate <-> beta-D-Glucose 6-phosphate  (cytosol)
   Genes: orh:Ornrh_1296 or caph:CGC49_05985